peptidoglycan maturation (meso-diaminopimelate containing) in Faecalibacterium taiwanense
Subsystem of faecalibacterium_taiwanense (brovolia/bacmodel), a genome-scale metabolic model of Faecalibacterium taiwanense. It holds 5 reactions and 4 genes.

reaction | equation | compartment | EC | gene rule | PMID
rxn08892_c0: murein D,D-carboxypeptidase (murein5p5p) (periplasm) | H2O + two linked disacharide pentapeptide murein units (uncrosslinked, middle of chain) ⇌ D-Alanine + two linked disacharide pentapeptide and tetrapeptide murein units (uncrosslinked, middle of chain) | cytosol | 3.4.16.4 | scaffold1_size448814_201 or scaffold1_size448814_268 or scaffold7_size177181_33 or scaffold8_size144476_42 | -
rxn08890_c0: murein D,D-carboxypeptidase (murein5px4p) (periplasm) | D-Alanine + two disacharide linked murein units, tetrapeptide corsslinked tetrapeptide (A2pm->D-ala) (middle of chain) → H2O + two disacharide linked murein units, pentapeptide crosslinked tetrapeptide (A2pm->D-ala) (middle of chain) | cytosol | 3.4.16.4 | scaffold1_size448814_201 or scaffold1_size448814_268 or scaffold7_size177181_33 or scaffold8_size144476_42 | -
rxn08891_c0: murein D,D-carboxypeptidase (murein5px4px4p) (periplasm) | D-Alanine + three disacharide linked murein units (tetrapeptide crosslinked tetrapeptide (A2pm->D-ala) & tetrapeptide corsslinked tetrapeptide (A2pm->D-ala)) (middle of chain) → H2O + three disacharide linked murein units (pentapeptide crosslinked tetrapeptide (A2pm->D-ala) tetrapeptide corsslinked tetrapeptide (A2pm->D-ala)) (middle of chain) | cytosol | 3.4.16.4 | scaffold1_size448814_201 or scaffold1_size448814_268 or scaffold7_size177181_33 or scaffold8_size144476_42 | -
rxn08893_c0: murein D,D-carboxypeptidase (murein5p4p) (periplasm) | H2O + two linked disacharide pentapeptide and tetrapeptide murein units (uncrosslinked, middle of chain) ⇌ D-Alanine + two linked disacharide tetrapeptide murein units (uncrosslinked, middle of chain) | cytosol | 3.4.16.4 | scaffold1_size448814_201 or scaffold1_size448814_268 or scaffold7_size177181_33 or scaffold8_size144476_42 | -
rxn08894_c0: murein D,D-carboxypeptidase (murein5p3p) (periplasm) | H2O + two linked disacharide pentapeptide and tripeptide murein units (uncrosslinked, middle of chain) ⇌ D-Alanine + two linked disacharide tetrapeptide and tripeptide murein units (uncrosslinked, middle of chain) | cytosol | 3.4.16.4 | scaffold1_size448814_201 or scaffold1_size448814_268 or scaffold7_size177181_33 or scaffold8_size144476_42 | -